One subsystem of AGORA 1.03 Brevibacillus borstelensis AK1, a genome-scale metabolic model of Brevibacillus borstelensis AK1: 16 reactions and 22 genes.

- Formate + NAD+ -> CO2 + NADH in the cytosol. Formate Dehydrogenase (EC 1.2.1.2), encoded by g.31926.CDS.1959 or g.31926.CDS.997 or g.31926.CDS.2605.
- Oxidized ferredoxin + 2 L-glutamate(1-) <-> 2-Oxoglutarate + Reduced ferredoxin + L-glutamine in the cytosol. glu-L[c]:ferredoxin oxidoreductase (transaminating), encoded by 1300222.3.peg.983.
- CoA + H+ + (S)-malate(2-) <-> Acetyl-CoA + glyoxylate + H2O in the cytosol. Glyoxylate synthase, reversible, encoded by g.31926.CDS.4875.
- glyoxylate + H2O + NAD+ -> 2 H+ + NADH + oxalate(2-) in the cytosol. Glyoxylate Oxidase, encoded by g.31926.CDS.4754 or g.31926.CDS.1228 or g.31926.CDS.1418 or g.31926.CDS.4941 or g.31926.CDS.559.
- glyoxylate + H+ + NADH -> glycolate + NAD+ in the cytosol. Glycolate dehydrogenase (NAD) (EC 1.1.1.26, 1.1.1.29, 1.1.1.79), encoded by ((g.31926.CDS.2964 or g.31926.CDS.537) and (g.31926.CDS.537 or g.31926.CDS.2964)) or (g.31926.CDS.2964 or g.31926.CDS.537).
- glycolate + O2 -> glyoxylate + Hydrogen peroxide in the cytosol. Glycolate oxidase (EC 1.1.3.15), encoded by unknown gene and g.31926.CDS.1962.
- glyoxylate + H+ + NADPH -> glycolate + NADP+ in the cytosol. Glycolate Dehydrogenase (NADP) (EC 1.1.1.79), encoded by (g.31926.CDS.2964 or g.31926.CDS.537) and (g.31926.CDS.537 or g.31926.CDS.2964).
- glycolate + Ubiquinone-8 -> glyoxylate + Ubiquinol-8 in the cytosol. Glycolate oxidase, encoded by g.31926.CDS.1962 and g.31926.CDS.2174 and unknown gene.
- glycolate + Menaquinone 8 -> glyoxylate + Menaquinol 8 in the cytosol. Glycolate oxidase, encoded by g.31926.CDS.2174 and unknown gene and g.31926.CDS.1962.
- 2-Demethylmenaquinone 8 + glycolate -> 2-Demethylmenaquinol 8 + glyoxylate in the cytosol. Glycolate oxidase, encoded by unknown gene and g.31926.CDS.2174 and g.31926.CDS.1962.
- 2-phosphonatoglycolate(3-) + H2O -> glycolate + phosphate in the cytosol. Phosphoglycolate Phosphatase (EC 3.1.3.18), encoded by g.31926.CDS.2478 or g.31926.CDS.4262 or g.31926.CDS.599 or g.31926.CDS.5019.
- H+ + L-tartrate <-> CO2 + D-glycerate in the cytosol. (R,R)-tartrate carboxy-lyase (D-glycerate-forming), encoded by (g.31926.CDS.1272 and g.31926.CDS.1272) or (g.31926.CDS.3760 or g.31926.CDS.3183).
- 2-Hydroxy-3-oxopropanoate + H+ + NADH <-> D-glycerate + NAD+ in the cytosol. tartronate semialdehyde reductase (EC 1.1.1, 1.1.1.60), encoded by g.31926.CDS.3347 or g.31926.CDS.3347.
- NAD+ + L-tartrate <-> H+ + NADH + Oxaloglycolate in the cytosol. tartrate dehydrogenase (EC 1.1.1.93), encoded by (g.31926.CDS.1272 and g.31926.CDS.1272) or g.31926.CDS.1272.
- NAD+ + meso-Tartrate <-> H+ + NADH + Oxaloglycolate in the cytosol. meso-Tartaric acid:NAD+ oxidoreductase (EC 1.1.1.93), encoded by (g.31926.CDS.1272 and g.31926.CDS.1272) or g.31926.CDS.1272.
- 2-Hydroxy-3-oxopropanoate + H+ + NADPH -> D-glycerate + NADP+ in the cytosol. tartronate semialdehyde reductase, NADP, encoded by g.31926.CDS.3347 or g.31926.CDS.3347.

Subsystem: Glyoxylate and dicarboxylate metabolism